SRR9206178.asm1 (Gibbons-Lab/2021_microbiome_course_data): PHAs Metabolism
Organism: an organism or community that the file does not name
95 reactions and 4 genes.
The model file names no subsystems; reactions are grouped by the subsystem or pathway that their identifiers have in BiGG, VMH, KEGG or MetaCyc, so a group may be only a fragment of its pathway.

1. 3 Hydroxyacyl ACPCoA Transacylase (3HAACOAT80)
   (R)-3-Hydroxyoctanoyl-[acyl-carrier protein] + CoA ⇌ Acyl carrier protein + (R)-Hydroxyoctanoyl-CoA  (cytosol)

2. 3 hydroxyacyl Coa dehydratase   3R  3 hydroxyoctanoyl CoA (RECOAH3)
   (R)-Hydroxyoctanoyl-CoA ⇌ H2O + Trans-Oct-2-enoyl-CoA  (cytosol)
   Genes: k141_58_69

3. R hydroxy acyl CoA thioesterase  C80 (RHACOAE80)
   (R)-Hydroxyoctanoyl-CoA + H2O → 3 hydroxyoctanoic acid + CoA + H+  (cytosol)

4. R 3 Hydroxyacid Acyl CoA Synthetase  C80 (ACSPHAC80)
   3 hydroxyoctanoic acid + ATP + CoA → (R)-Hydroxyoctanoyl-CoA + AMP + Diphosphate  (cytosol)
   Genes: k141_23_51 or k141_30_81

5. 3R  3 Hydroxyacyl CoANADP oxidoreductase (RHACOAR80), EC 1.1.1.36
   3-Oxooctanoyl-CoA + H+ + NADPH ⇌ (R)-Hydroxyoctanoyl-CoA + NADP+  (cytosol)
   Genes: k141_4_6

6. R 3 Hydroxyacid Acyl CoA Synthetase  C40 (ACSPHAC40)
   ATP + (R)-3-Hydroxybutanoate + CoA → (R)-3-Hydroxybutyryl-CoA + AMP + Diphosphate  (cytosol)
   Genes: k141_23_51 or k141_30_81

7. 3R  3 Hydroxyacyl CoANADP oxidoreductase (RHACOAR100), EC 1.1.1.36
   3-Oxodecanoyl-CoA + H+ + NADPH ⇌ (R)-Hydroxydecanoyl-CoA + NADP+  (cytosol)
   Genes: k141_4_6

8. 3 hydroxyacyl Coa dehydratase   3R  3 hydroxydecanoyl CoA (RECOAH4)
   (R)-Hydroxydecanoyl-CoA ⇌ Trans-Dec-2-enoyl-CoA + H2O  (cytosol)
   Genes: k141_58_69

9. R hydroxy acyl CoA thioesterase  C100 (RHACOAE100)
   (R)-Hydroxydecanoyl-CoA + H2O → 3 hydroxydecanoic acid + CoA + H+  (cytosol)

10. R 3 Hydroxyacid Acyl CoA Synthetase  C100 (ACSPHAC100)
   3 hydroxydecanoic acid + ATP + CoA → (R)-Hydroxydecanoyl-CoA + AMP + Diphosphate  (cytosol)
   Genes: k141_23_51 or k141_30_81

11. 3R  3 Hydroxyacyl CoANADP oxidoreductase (RHACOAR101)
   3 oxo 4Z decenoyl CoA + H+ + NADPH ⇌ 3 Hydroxy 4Z decenoyl CoA + NADP+  (cytosol)
   Genes: k141_4_6

12. 3 hydroxyacyl Coa dehydratase   R  3 hydroxy  4Z  decenyl CoA (RECOAH26)
   3 Hydroxy 4Z decenoyl CoA ⇌ 2 trans 4 cis decadienoyl CoA + H2O  (cytosol)
   Genes: k141_58_69

13. R hydroxy phenyl acyl CoA thioesterase  C101 (RHACOAEP101)
   3 Hydroxy 4Z decenoyl CoA + H2O → 3 Hydroxy 4Z decenic acid + CoA + H+  (cytosol)

14. R 3 Hydroxyacid Acyl CoA Synthetase  C101 (ACSPHAC101)
   3 Hydroxy 4Z decenic acid + ATP + CoA → 3 Hydroxy 4Z decenoyl CoA + AMP + Diphosphate  (cytosol)
   Genes: k141_23_51 or k141_30_81

15. R  Hydroxyacyl CoANADP oxidoreductase (RHACOAR120)
   3-Oxododecanoyl-CoA + H+ + NADPH ⇌ (R)-3-Hydroxydodecanoyl-CoA + NADP+  (cytosol)
   Genes: k141_4_6

16. 3 hydroxyacyl Coa dehydratase   3R  3 hydroxydodecanoyl CoA (RECOAH5)
   (R)-3-Hydroxydodecanoyl-CoA ⇌ Trans-Dodec-2-enoyl-CoA + H2O  (cytosol)
   Genes: k141_58_69

17. R hydroxy acyl CoA thioesterase  C120 (RHACOAE120)
   (R)-3-Hydroxydodecanoyl-CoA + H2O → 3 Hydroxydodecanoic acid + CoA + H+  (cytosol)

18. R 3 Hydroxyacid Acyl CoA Synthetase  C120 (ACSPHAC120)
   3 Hydroxydodecanoic acid + ATP + CoA → (R)-3-Hydroxydodecanoyl-CoA + AMP + Diphosphate  (cytosol)
   Genes: k141_23_51 or k141_30_81

19. R  Hydroxyacyl CoANADP oxidoreductase (RHACOAR121d5)
   3 oxo 5Z dodedecenyl CoA + H+ + NADPH ⇌ (R)-Hydroxydodecanoyl-5-en-CoA + NADP+  (cytosol)
   Genes: k141_4_6

20. 3 hydroxyacyl Coa dehydratase   3R  3 hydroxy  5Z  dodedecenyl CoA (RECOAH22)
   (R)-Hydroxydodecanoyl-5-en-CoA ⇌ Trans cis dodedeca 2 5 dienoyl CoA + H2O  (cytosol)
   Genes: k141_58_69

21. R hydroxy acyl CoA thioesterase  C121 (RHACOAE121)
   (R)-Hydroxydodecanoyl-5-en-CoA + H2O → 3 Hydroxydodecanoic 5 en acid + CoA + H+  (cytosol)

22. R 3 Hydroxyacid Acyl CoA Synthetase  C121 (ACSPHAC121)
   3 Hydroxydodecanoic 5 en acid + ATP + CoA → (R)-Hydroxydodecanoyl-5-en-CoA + AMP + Diphosphate  (cytosol)
   Genes: k141_23_51 or k141_30_81

23. R  Hydroxyacyl CoANADP oxidoreductase (RHACOAR121d6)
   3 oxo 6Z dodedecenyl CoA + H+ + NADPH ⇌ 3 hydroxy 6Z dodedecenyl CoA + NADP+  (cytosol)
   Genes: k141_4_6

24. 3 hydroxyacyl Coa dehydratase   R  3 hydroxy  6Z  dodedecenyl CoA (RECOAH25)
   3 hydroxy 6Z dodedecenyl CoA ⇌ Trans cis dodedec 2 6 dienoyl CoA + H2O  (cytosol)
   Genes: k141_58_69

25. R hydroxy acyl CoA thioesterase  C121d6 (RHACOAE121d6)
   3 hydroxy 6Z dodedecenyl CoA + H2O → 3 Hydroxydodecanoic 6 en acid + CoA + H+  (cytosol)

26. R 3 Hydroxyacid Acyl CoA Synthetase  C121d6 (ACSPHAC121d6)
   3 Hydroxydodecanoic 6 en acid + ATP + CoA → 3 hydroxy 6Z dodedecenyl CoA + AMP + Diphosphate  (cytosol)
   Genes: k141_23_51 or k141_30_81

27. 3R  3 Hydroxyacyl CoANADP oxidoreductase (RHACOAR140), EC 1.1.1.36
   3-Oxotetradecanoyl-CoA + H+ + NADPH ⇌ (R)-3-hydroxytetradecanoyl-coa + NADP+  (cytosol)
   Genes: k141_4_6

28. 3 hydroxyacyl Coa dehydratase   3R  3 hydroxytetradecanoyl CoA (RECOAH6)
   (R)-3-hydroxytetradecanoyl-coa ⇌ H2O + Trans-Tetradec-2-enoyl-CoA  (cytosol)
   Genes: k141_58_69

29. R hydroxy acyl CoA thioesterase  C140 (RHACOAE140)
   (R)-3-hydroxytetradecanoyl-coa + H2O → 3 Hydroxytetradecanoic acid + CoA + H+  (cytosol)

30. R 3 Hydroxyacid Acyl CoA Synthetase  C140 (ACSPHAC140)
   3 Hydroxytetradecanoic acid + ATP + CoA → (R)-3-hydroxytetradecanoyl-coa + AMP + Diphosphate  (cytosol)
   Genes: k141_23_51 or k141_30_81

31. R  Hydroxyacyl CoANADP oxidoreductase (RHACOAR141d5)
   3 oxo 5Z tetradecenyl CoA + H+ + NADPH ⇌ 3 hydroxy 5Z tetradecenyl CoA + NADP+  (cytosol)
   Genes: k141_4_6

32. 3 hydroxyacyl Coa dehydratase   3R  3 hydroxy  5Z  tetradecenyl CoA (RECOAH23)
   3 hydroxy 5Z tetradecenyl CoA ⇌ H2O + Trans cis tetradeca 2 5 dienoyl CoA  (cytosol)
   Genes: k141_58_69

33. R hydroxy acyl CoA thioesterase  C141 (RHACOAE141d5)
   3 hydroxy 5Z tetradecenyl CoA + H2O → 3 hydroxy 5Z tetradecenic acid + CoA + H+  (cytosol)

34. R 3 Hydroxyacid Acyl CoA Synthetase  C141 (ACSPHAC141d5)
   3 hydroxy 5Z tetradecenic acid + ATP + CoA → 3 hydroxy 5Z tetradecenyl CoA + AMP + Diphosphate  (cytosol)
   Genes: k141_23_51 or k141_30_81

35. R  Hydroxyacyl CoANADP oxidoreductase (RHACOAR141d7)
   3 oxo 7Z tetradecenyl CoA + H+ + NADPH ⇌ (R)-3-hydroxy-cis-myristol-7-eoyl-CoA + NADP+  (cytosol)
   Genes: k141_4_6

36. 3 hydroxyacyl Coa dehydratase   3R  3 hydroxy  7Z  tetradecenyl CoA (RECOAH21)
   (R)-3-hydroxy-cis-myristol-7-eoyl-CoA ⇌ H2O + Trans cis tetradeca 2 7 dienoyl CoA  (cytosol)
   Genes: k141_58_69

37. R hydroxy acyl CoA thioesterase  C141 (RHACOAE141)
   (R)-3-hydroxy-cis-myristol-7-eoyl-CoA + H2O → 3 hydroxy cis myristol 7 en + CoA + H+  (cytosol)

38. R 3 Hydroxyacid Acyl CoA Synthetase  C141 (ACSPHAC141)
   3 hydroxy cis myristol 7 en + ATP + CoA → (R)-3-hydroxy-cis-myristol-7-eoyl-CoA + AMP + Diphosphate  (cytosol)
   Genes: k141_23_51 or k141_30_81

39. R  Hydroxyacyl CoANADP oxidoreductase (RHACOAR142)
   3 oxo 5Z 8Z tetradec dienyl CoA + H+ + NADPH ⇌ 3 hydroxy 5Z 8Z tetradecedienyl CoA + NADP+  (cytosol)
   Genes: k141_4_6

40. 3 hydroxyacyl Coa dehydratase   3R  3 hydroxy 5Z 8Z  tetradecedienyl CoA (RECOAH24)
   3 hydroxy 5Z 8Z tetradecedienyl CoA ⇌ H2O + Trans cis cis tetradec 2 5 8 trienoyl CoA  (cytosol)
   Genes: k141_58_69

41. R hydroxy acyl CoA thioesterase  C142 (RHACOAE142)
   3 hydroxy 5Z 8Z tetradecedienyl CoA + H2O → 3 hydroxy 5Z 8Z tetradecedienic acid + CoA + H+  (cytosol)

42. R 3 Hydroxyacid Acyl CoA Synthetase  C142 (ACSPHAC142)
   3 hydroxy 5Z 8Z tetradecedienic acid + ATP + CoA → 3 hydroxy 5Z 8Z tetradecedienyl CoA + AMP + Diphosphate  (cytosol)
   Genes: k141_23_51 or k141_30_81

43. 3R  3 Hydroxyacyl CoANADP oxidoreductase (RHACOAR60), EC 1.1.1.36
   3-Oxohexanoyl-CoA + H+ + NADPH ⇌ (R)-Hydroxyhexanoyl-CoA + NADP+  (cytosol)
   Genes: k141_4_6

44. 3 hydroxyacyl Coa dehydratase   3R  3 hydroxyhexanoyl CoA (RECOAH2)
   (R)-Hydroxyhexanoyl-CoA ⇌ H2O + Trans-Hex-2-enoyl-CoA  (cytosol)
   Genes: k141_58_69

45. R hydroxy acyl CoA thioesterase  C60 (RHACOAE60)
   (R)-Hydroxyhexanoyl-CoA + H2O → 3 hydroxyhexanoic acid + CoA + H+  (cytosol)

46. R 3 Hydroxyacid Acyl CoA Synthetase  C60 (ACSPHAC60)
   3 hydroxyhexanoic acid + ATP + CoA → (R)-Hydroxyhexanoyl-CoA + AMP + Diphosphate  (cytosol)
   Genes: k141_23_51 or k141_30_81

47. 3R  3 Hydroxyacyl CoANADP oxidoreductase (RHACOAR70)
   3 oxoheptanoyl CoA + H+ + NADPH ⇌ 3 Hydroxyheptanoyl CoA + NADP+  (cytosol)
   Genes: k141_4_6

48. 3 hydroxyacyl Coa dehydratase   3R  3 hydroxyheptanoyl CoA (RECOAH9)
   3 Hydroxyheptanoyl CoA ⇌ H2O + Hep 2 enoyl CoA  (cytosol)
   Genes: k141_58_69

49. R hydroxy acyl CoA thioesterase  C70 (RHACOAE70)
   3 Hydroxyheptanoyl CoA + H2O → 3 hydroxyheptanoic acid + CoA + H+  (cytosol)

50. R 3 Hydroxyacid Acyl CoA Synthetase  C70 (ACSPHAC70)
   3 hydroxyheptanoic acid + ATP + CoA → 3 Hydroxyheptanoyl CoA + AMP + Diphosphate  (cytosol)
   Genes: k141_23_51 or k141_30_81

51. 3R  3 Hydroxyacyl CoANADP oxidoreductase (RHACOAR90)
   3 Oxononanoyl CoA + H+ + NADPH ⇌ 3 Hydroxynonanoyl CoA + NADP+  (cytosol)
   Genes: k141_4_6

52. 3 hydroxyacyl Coa dehydratase   3R  3 hydroxynonanoyl CoA (RECOAH10)
   3 Hydroxynonanoyl CoA ⇌ H2O + Nona 2 enoyl CoA  (cytosol)
   Genes: k141_58_69

53. R hydroxy acyl CoA thioesterase  C90 (RHACOAE90)
   3 Hydroxynonanoyl CoA + H2O → 3 hydroxynonanoic acid + CoA + H+  (cytosol)

54. R 3 Hydroxyacid Acyl CoA Synthetase  C90 (ACSPHAC90)
   3 hydroxynonanoic acid + ATP + CoA → 3 Hydroxynonanoyl CoA + AMP + Diphosphate  (cytosol)
   Genes: k141_23_51 or k141_30_81

55. R  Hydroxyacyl CoANADP oxidoreductase (RHACOARP100)
   3 Oxophenyldecanoyl CoA + H+ + NADPH ⇌ 3 Hydroxyphenyldecanoyl CoA + NADP+  (cytosol)
   Genes: k141_4_6

56. 3 hydroxyacyl Coa dehydratase   3R  3 hydroxyphenyldecanoyl CoA (RECOAH11)
   3 Hydroxyphenyldecanoyl CoA ⇌ H2O + Phenyl deca 2 enoyl CoA  (cytosol)
   Genes: k141_58_69

57. R hydroxy phenyl acyl CoA thioesterase  Phenyl C100 (RHACOAEP100)
   3 Hydroxyphenyldecanoyl CoA + H2O → 3 Hydroxy 10 phenyldecanoic acid + CoA + H+  (cytosol)

58. R 3 Hydroxyacid Acyl CoA Synthetase  Phenyl C100 (ACSPHACP100)
   3 Hydroxy 10 phenyldecanoic acid + ATP + CoA → 3 Hydroxyphenyldecanoyl CoA + AMP + Diphosphate  (cytosol)
   Genes: k141_23_51

59. R  Hydroxyacyl CoANADP oxidoreductase (RHACOARP40)
   3 Oxophenylbutanoyl CoA + H+ + NADPH ⇌ 3 Hydroxyphenylbutanoyl CoA + NADP+  (cytosol)
   Genes: k141_4_6

60. 3 hydroxyacyl Coa dehydratase   3R  3 hydroxyphenylbutanoyl CoA (RECOAH17)
   3 Hydroxyphenylbutanoyl CoA ⇌ H2O + 4 Phenyl but 2 enoyl CoA  (cytosol)
   Genes: k141_58_69

61. R hydroxy phenyl acyl CoA thioesterase  Phenyl C40 (RHACOAEP40)
   3 Hydroxyphenylbutanoyl CoA + H2O → 3 Hydroxyphenylbutanoic acid + CoA + H+  (cytosol)

62. R 3 Hydroxyacid Acyl CoA Synthetase  Phenyl C40 (ACSPHACP40)
   3 Hydroxyphenylbutanoic acid + ATP + CoA → 3 Hydroxyphenylbutanoyl CoA + AMP + Diphosphate  (cytosol)
   Genes: k141_23_51

63. R  Hydroxyacyl CoANADP oxidoreductase (RHACOARP50)
   3 Oxophenylpentanoyl CoA + H+ + NADPH ⇌ 3 Hydroxyphenylpentanoyl CoA + NADP+  (cytosol)
   Genes: k141_4_6

64. 3 hydroxyacyl Coa dehydratase   3R  3 hydroxyphenylpentanoyl CoA (RECOAH16)
   3 Hydroxyphenylpentanoyl CoA ⇌ H2O + Phenyl pent 2 enoyl CoA  (cytosol)
   Genes: k141_58_69

65. R hydroxy phenyl acyl CoA thioesterase  Phenyl C50 (RHACOAEP50)
   3 Hydroxyphenylpentanoyl CoA + H2O → 3 Hydroxy 5 phenylpentanoic acic + CoA + H+  (cytosol)

66. R 3 Hydroxyacid Acyl CoA Synthetase  Phenyl C50 (ACSPHACP50)
   3 Hydroxy 5 phenylpentanoic acic + ATP + CoA → 3 Hydroxyphenylpentanoyl CoA + AMP + Diphosphate  (cytosol)
   Genes: k141_23_51

67. R  Hydroxyacyl CoANADP oxidoreductase (RHACOARP60)
   3 Oxophenylhexanoyl CoA + H+ + NADPH ⇌ 3 Hydroxyphenylhexanoyl CoA + NADP+  (cytosol)
   Genes: k141_4_6

68. 3 hydroxyacyl Coa dehydratase   3R  3 hydroxyphenylhexanoyl CoA (RECOAH15)
   3 Hydroxyphenylhexanoyl CoA ⇌ H2O + Phenyl hexa 2 enoyl CoA  (cytosol)
   Genes: k141_58_69

69. R hydroxy phenyl acyl CoA thioesterase  Phenyl C60 (RHACOAEP60)
   3 Hydroxyphenylhexanoyl CoA + H2O → 3 Hydroxy 6 phenylhexanoic acid + CoA + H+  (cytosol)

70. R 3 Hydroxyacid Acyl CoA Synthetase  Phenyl C60 (ACSPHACP60)
   3 Hydroxy 6 phenylhexanoic acid + ATP + CoA → 3 Hydroxyphenylhexanoyl CoA + AMP + Diphosphate  (cytosol)
   Genes: k141_23_51

71. R  Hydroxyacyl CoANADP oxidoreductase (RHACOARP70)
   3 Oxophenylheptanoyl CoA + H+ + NADPH ⇌ 3 Hydroxyphenylheptanoyl CoA + NADP+  (cytosol)
   Genes: k141_4_6

72. 3 hydroxyacyl Coa dehydratase   3R  3 hydroxyphenylheptanoyl CoA (RECOAH14)
   3 Hydroxyphenylheptanoyl CoA ⇌ H2O + Phenyl hepta 2 enoyl CoA  (cytosol)
   Genes: k141_58_69

73. R hydroxy phenyl acyl CoA thioesterase  Phenyl C70 (RHACOAEP70)
   3 Hydroxyphenylheptanoyl CoA + H2O → 3 Hydroxy 7 phenylheptanoic acid + CoA + H+  (cytosol)

74. R 3 Hydroxyacid Acyl CoA Synthetase  Phenyl C70 (ACSPHACP70)
   3 Hydroxy 7 phenylheptanoic acid + ATP + CoA → 3 Hydroxyphenylheptanoyl CoA + AMP + Diphosphate  (cytosol)
   Genes: k141_23_51

75. R  Hydroxyacyl CoANADP oxidoreductase (RHACOARP80)
   3 Oxophenyloctanoyl CoA + H+ + NADPH ⇌ 3 Hydroxyphenyloctanoyl CoA + NADP+  (cytosol)
   Genes: k141_4_6

76. 3 hydroxyacyl Coa dehydratase   3R  3 hydroxyphenyloctanoyl CoA (RECOAH13)
   3 Hydroxyphenyloctanoyl CoA ⇌ H2O + Phenyl octa 2 enoyl CoA  (cytosol)
   Genes: k141_58_69

77. R hydroxy phenyl acyl CoA thioesterase  Phenyl C80 (RHACOAEP80)
   3 Hydroxyphenyloctanoyl CoA + H2O → 3 Hydroxy 8 phenyloctanoic acid + CoA + H+  (cytosol)

78. R 3 Hydroxyacid Acyl CoA Synthetase  Phenyl C80 (ACSPHACP80)
   3 Hydroxy 8 phenyloctanoic acid + ATP + CoA → 3 Hydroxyphenyloctanoyl CoA + AMP + Diphosphate  (cytosol)
   Genes: k141_23_51

79. R  Hydroxyacyl CoANADP oxidoreductase (RHACOARP90)
   3 Oxophenylnonanoyl CoA + H+ + NADPH ⇌ 3 Hydroxyphenylnonanoyl CoA + NADP+  (cytosol)
   Genes: k141_4_6

80. 3 hydroxyacyl Coa dehydratase   3R  3 hydroxyphenylnonanoyl CoA (RECOAH12)
   3 Hydroxyphenylnonanoyl CoA ⇌ H2O + Phenyl nona 2 enoyl CoA  (cytosol)
   Genes: k141_58_69

81. R hydroxy phenyl acyl CoA thioesterase  Phenyl C90 (RHACOAEP90)
   3 Hydroxyphenylnonanoyl CoA + H2O → 3 Hydroxy 9 phenylnonanoic acid + CoA + H+  (cytosol)

82. R 3 Hydroxyacid Acyl CoA Synthetase  Phenyl C90 (ACSPHACP90)
   3 Hydroxy 9 phenylnonanoic acid + ATP + CoA → 3 Hydroxyphenylnonanoyl CoA + AMP + Diphosphate  (cytosol)
   Genes: k141_23_51

83. R  Hydroxyacyl CoANADP oxidoreductase (RHACOART60)
   3 Oxo 6 acetylthiohexanoyl CoA + H+ + NADPH ⇌ 3 Hydroxy 6 acetylthiohexanoyl CoA + NADP+  (cytosol)
   Genes: k141_4_6

84. 3 hydroxyacyl Coa dehydratase   3R  3 hydroxy 6 acetylthiohexanoyl CoA (RECOAH19)
   3 Hydroxy 6 acetylthiohexanoyl CoA ⇌ 6 acetylthiohex 2 enoyl CoA + H2O  (cytosol)
   Genes: k141_58_69

85. R hydroxy acetylthio acyl CoA thioesterase  Acetylthio C60 (RHACOAET60)
   3 Hydroxy 6 acetylthiohexanoyl CoA + H2O → 3 Hydroxy 6acetylthiohexanoic acid + CoA + H+  (cytosol)

86. R 3 Hydroxyacid Acyl CoA Synthetase  Acetylthio C60 (ACSPHACT60)
   3 Hydroxy 6acetylthiohexanoic acid + ATP + CoA → 3 Hydroxy 6 acetylthiohexanoyl CoA + AMP + Diphosphate  (cytosol)
   Genes: k141_23_51

87. R 3 Hydroxyacid Acyl CoA Synthetase  C160 (ACSPHAC160)
   3 Hydroxyhexadecanoic acid + ATP + CoA → 3 Hydroxyhexadecanoyl CoA + AMP + Diphosphate  (cytosol)
   Genes: k141_23_51 or k141_30_81

88. 3 hydroxyacyl Coa dehydratase   3R  3 hydroxyhexadecanoyl CoA (RECOAH7)
   3 Hydroxyhexadecanoyl CoA ⇌ H2O + Trans-Hexadec-2-enoyl-CoA  (cytosol)
   Genes: k141_58_69

89. R hydroxy acyl CoA thioesterase  C160 (RHACOAE160)
   3 Hydroxyhexadecanoyl CoA + H2O → 3 Hydroxyhexadecanoic acid + CoA + H+  (cytosol)

90. R 3 Hydroxyacid Acyl CoA Synthetase  C50 (ACSPHAC50)
   3 Hydroxypentanoic acid + ATP + CoA → 3 Hydroxpypentoyl CoA + AMP + Diphosphate  (cytosol)
   Genes: k141_23_51 or k141_30_81

91. 3 hydroxyacyl Coa dehydratase   3R  3 hydroxypentanoyl CoA (RECOAH8)
   3 Hydroxpypentoyl CoA ⇌ H2O + Pent-2-enoyl-CoA  (cytosol)
   Genes: k141_58_69

92. R hydroxy acyl CoA thioesterase  C50 (RHACOAE50)
   3 Hydroxpypentoyl CoA + H2O → 3 Hydroxypentanoic acid + CoA + H+  (cytosol)

93. R 3 Hydroxyacid Acyl CoA Synthetase  Acetylthio C40 (ACSPHACT40)
   3 Hydroxy 4 acetylthiobutanoic acid + ATP + CoA → 3 Hydroxy 4 acetylthiobutanyl CoA + AMP + Diphosphate  (cytosol)
   Genes: k141_23_51

94. 3 hydroxyacyl Coa dehydratase   3R  3 hydroxy 4 acetylthiobutanoyl CoA (RECOAH20)
   3 Hydroxy 4 acetylthiobutanyl CoA ⇌ 4 acetylthiobut 2 enoyl CoA + H2O  (cytosol)
   Genes: k141_58_69

95. R hydroxy acetylthio acyl CoA thioesterase  Acetylthio C40 (RHACOAET40)
   3 Hydroxy 4 acetylthiobutanyl CoA + H2O → 3 Hydroxy 4 acetylthiobutanoic acid + CoA + H+  (cytosol)